B_producta (DriesClose/Validation-PaRMMoSaHN): L-glutamate degradation V (via hydroxyglutarate)
Organism: an organism or community that the file does not name
29 reactions and 8 genes.

- 2 Acetyl-CoA <-> CoA + Acetoacetyl-CoA in the cytosol. Acetyl-CoA:acetyl-CoA C-acetyltransferase (EC 2.3.1.16, 2.3.1.9), encoded by OCPOBL_18985.
- NAD + (S)-3-Hydroxybutyryl-CoA <-> H+ + NADH + Acetoacetyl-CoA in the cytosol. (S)-3-Hydroxybutanoyl-CoA:NAD+ oxidoreductase (EC 1.1.1.35), encoded by OCPOBL_18975.
- H2O + NAD + L-Glutamate <-> H+ + NH3 + NADH + 2-Oxoglutarate in the cytosol. L-Glutamate:NAD+ oxidoreductase (deaminating) (EC 1.4.1.3), encoded by OCPOBL_28520.
- NAD + (S)-2-Hydroxyglutarate <-> H+ + NADH + 2-Oxoglutarate in the cytosol. (S)-alpha-hydroxyglutarate dehydrogenase (EC 1.1.1.399), encoded by OCPOBL_04005.
- NAD + 2-Hydroxyglutarate <-> H+ + NADH + 2-Oxoglutarate in the cytosol. rxn11732 (EC 1.1.1.399), encoded by OCPOBL_04005.
- NAD + (R)-2-Hydroxyglutarate <-> H+ + NADH + 2-Oxoglutarate in the cytosol. KETOGLUTREDUCT-RXN (EC 1.1.1.399), encoded by OCPOBL_04005.
- (S)-3-Hydroxybutyryl-CoA <-> H2O + Crotonyl-CoA in the cytosol. (S)-3-Hydroxybutanoyl-CoA hydro-lyase (EC 4.2.1.55), encoded by OCPOBL_18980.
- (R)-3-Hydroxybutanoyl-CoA <-> H2O + Crotonyl-CoA in the cytosol. (3R)-3-Hydroxybutanoyl-CoA hydro-lyase (EC 4.2.1.55), encoded by OCPOBL_18980.
- H2O + H+ + Crotonyl-CoA <-> 3-Hydroxybutanoyl-CoA in the cytosol. rxn03874 (EC 4.2.1.55), encoded by OCPOBL_18980.
- 2 NADH + Crotonyl-CoA + 2 Oxidizedferredoxin -> 2 NAD + Butyryl-CoA + 2 Reducedferredoxin in the cytosol. Butyryl-CoA dehydrogenase (Etf complex) (EC 1.3.1.109), encoded by OCPOBL_18970.
- Acetyl-CoA + Butyryl-CoA <-> CoA + 3-Oxohexanoyl-CoA in the cytosol. butanoyl-CoA:acetyl-CoA C-butanoyltransferase (EC 2.3.1.9, 2.3.1.16), encoded by OCPOBL_18985.
- NAD + (S)-Hydroxyhexanoyl-CoA <-> H+ + NADH + 3-Oxohexanoyl-CoA in the cytosol. (S)-Hydroxyhexanoyl-CoA:NAD+ oxidoreductase (EC 1.1.1.35), encoded by OCPOBL_18975.
- NAD + (S)-3-Hydroxyhexadecanoyl-CoA <-> H+ + NADH + 3-Oxopalmitoyl-CoA in the cytosol. (S)-3-Hydroxyhexadecanoyl-CoA:NAD+ oxidoreductase (EC 1.1.1.35), encoded by OCPOBL_18975.
- NAD + (S)-3-Hydroxydodecanoyl-CoA <-> H+ + NADH + 3-Oxododecanoyl-CoA in the cytosol. (S)-3-Hydroxydodecanoyl-CoA:NAD+ oxidoreductase (EC 1.1.1.35), encoded by OCPOBL_18975.
- NAD + (S)-Hydroxydecanoyl-CoA <-> H+ + NADH + 3-Oxodecanoyl-CoA in the cytosol. (S)-Hydroxydecanoyl-CoA:NAD+ oxidoreductase (EC 1.1.1.35), encoded by OCPOBL_18975.
- NAD + (S)-Hydroxyoctanoyl-CoA <-> H+ + NADH + 3-Oxooctanoyl-CoA in the cytosol. (S)-Hydroxyoctanoyl-CoA:NAD+ oxidoreductase (EC 1.1.1.35), encoded by OCPOBL_18975.
- NAD + 3alpha,7alpha,24-Trihydroxy-5beta-cholestanoyl-CoA <-> H+ + NADH + 3alpha,7alpha-Dihydroxy-5beta-24-oxocholestanoyl-CoA in the cytosol. 3alpha,7alpha,24-trihydroxy-5beta-cholestanoyl-CoA:NAD+ oxidoreductase (EC 1.1.1.35), encoded by OCPOBL_18975.
- NAD + 3alpha,7alpha,12alpha,24-Tetrahydroxy-5beta-cholestanoyl-CoA <-> H+ + NADH + 3alpha,7alpha,12alpha-Trihydroxy-5beta-24-oxocholestanoyl-CoA in the cytosol. 3alpha,7alpha,12alpha,24-tetrahydroxy-5beta-cholestanoyl-CoA:NAD+ oxidoreductase (EC 1.1.1.35), encoded by OCPOBL_18975.
- NAD + (24R,25R)-3alpha,7alpha,12alpha,24-Tetrahydroxy-5beta-cholestan-26- oyl-CoA <-> H+ + NADH + 3alpha,7alpha,12alpha-Trihydroxy-5beta-24-oxocholestanoyl-CoA in the cytosol. 3alpha,7alpha,12alpha,24-tetrahydroxy-5beta-cholestanoyl-CoA:NAD+ oxidoreductase (EC 1.1.1.35), encoded by OCPOBL_18975.
- NAD + (Hydroxymethylphenyl)succinyl-CoA <-> H+ + NADH + Benzoylsuccinyl-CoA in the cytosol. (3S)-3-Hydroxyacyl-CoA:NAD+ oxidoreductase (EC 1.1.1.35), encoded by OCPOBL_18975.
- H+ + NADH + 3-Oxoadipyl-CoA -> NAD + (3S)-3-Hydroxyadipyl-CoA in the cytosol. (S)-3-hydroxyacyl-CoA:NAD+ oxidoreductase (EC 1.1.1.35), encoded by OCPOBL_18975.
- NAD + (S)-3-Hydroxyacyl-CoA <-> H+ + NADH + 3-Oxoacyl-CoA in the cytosol. (3S)-3-Hydroxyacyl-CoA:NAD+ oxidoreductase (EC 1.1.1.35), encoded by OCPOBL_18975.
- H+ + NADH + 3-Oxotetradecanoyl-CoA -> NAD + (S)-3-Hydroxytetradecanoyl-CoA in the cytosol. (S)-3-Hydroxytetradecanoyl-CoA:NAD+ oxidoreductase (EC 1.1.1.35), encoded by OCPOBL_18975.
- NAD + 3-Hydroxy-OPC8-CoA <-> H+ + NADH + 3-Oxo-OPC8-CoA in the cytosol. rxn07680 (EC 1.1.1.35), encoded by OCPOBL_18975.
- NAD + 3-Hydroxy-OPC6-CoA <-> H+ + NADH + 3-Oxo-OPC6-CoA in the cytosol. rxn07684 (EC 1.1.1.35), encoded by OCPOBL_18975.
- NAD + 3-Hydroxy-OPC4-CoA <-> H+ + NADH + 3-Oxo-OPC4-CoA in the cytosol. rxn07688 (EC 1.1.1.35), encoded by OCPOBL_18975.
- NAD + 3-Hydroxy-5-methylhex-4-enoyl-CoA <-> H+ + NADH + 5-Methyl-3-oxo-4-hexenoyl-CoA in the cytosol. 3-hydroxy-5-methylhex-4-enoyl-CoA:NAD+ oxidoreductase (EC 1.1.1.35), encoded by OCPOBL_18975.
- NAD + (S)-3-Hydroxyoctadecanoyl-CoA -> H+ + NADH + 3-Oxostearoyl-CoA in the cytosol. 3-hydroxyacyl-CoA dehydrogenase (3-oxooctadecanoyl-CoA) (EC 1.1.1.35), encoded by OCPOBL_18975.
- NAD + (2R)-3-hydroxy-2-methylpropanoate <-> H+ + NADH + (2S)-2-methyl-3-oxopropanoate in the cytosol. 3-Hydroxy-2-methylpropanoate:NAD+ oxidoreductase (EC 1.1.1.35), encoded by OCPOBL_06065 or OCPOBL_13295 or OCPOBL_18975.

Genes: OCPOBL_18985, OCPOBL_28520, OCPOBL_18975, OCPOBL_18980, OCPOBL_04005, OCPOBL_06065, OCPOBL_13295, OCPOBL_18970